One subsystem of AGORA2 Clostridium hathewayi WAL 18680, a genome-scale metabolic model of Clostridium hathewayi WAL 18680, version 2.01: 12 reactions and 20 genes.

1. 4-imidazolone-5-propanoate:oxygen oxidoreductase
   Hydrogen peroxide + Hydantoin-5-propionate ⇌ 4-Imidazolone-5-propanoate + H2O + O2  (cytosol)
   Genes: WP_006779474.1 or WP_050810017.1

2. ATP phosphoribosyltransferase, EC 2.4.2.17
   ATP + 5-Phospho-alpha-D-ribose 1-diphosphate → Diphosphate + 1-(5-Phosphoribosyl)-ATP  (cytosol)
   Genes: (WP_006780479.1 or HMPREF9473_RS12495) or ((HMPREF9473_RS12490 or WP_050810034.1) and unknown gene)

3. formimidoylglutamase, EC 3.5.3.8
   N-Formimidoyl-L-glutamate + H2O + H+ → Formamide + L-glutamate  (cytosol)
   Genes: HMPREF9473_RS11490

4. Histidinol-phosphate aminotransferase (EC 2.6.1.9)
   2-Oxoglutarate + L-Histidinol phosphate ⇌ L-glutamate + 3-(Imidazol-4-yl)-2-oxopropyl phosphate  (cytosol)
   Genes: HMPREF9473_RS09980 and unknown gene

5. histidinol-phosphatase, EC 3.1.3.15
   H2O + L-Histidinol phosphate → L-Histidinol + phosphate  (cytosol)
   Genes: WP_006778893.1 or HMPREF9473_RS19580

6. histidinol dehydrogenase, EC 1.1.1.23
   H2O + L-Histidinol + 2 NAD+ → 3 H+ + L-histidine + 2 NADH  (cytosol)
   Genes: WP_006780480.1 or HMPREF9473_RS12500

7. L-histidinol:NAD+ oxidoreductase
   L-Histidinol + NAD+ ⇌ H+ + L-Histidinal + NADH  (cytosol)
   Genes: (HMPREF9473_RS12500 or WP_006780480.1) or (HMPREF9473_RS12500 or WP_006780480.1)

8. L-histidinal:NAD+ oxidoreductase
   H2O + L-Histidinal + NAD+ → 2 H+ + L-histidine + NADH  (cytosol)
   Genes: (WP_006780480.1 or HMPREF9473_RS12500) or (HMPREF9473_RS12500 or WP_006780480.1)

9. Imidazole Acetaldeyde Dehydrogenase, EC 1.2.1.3
   H2O + imidazole-4-acetaldehyde + NAD+ → 2 H+ + imidazol-4-ylacetate + NADH  (cytosol)
   Genes: WP_006779398.1

10. 1-(5-phosphoribosyl)-5-[(5-phosphoribosylamino)methylideneamino)imidazole-4-carboxamide isomerase, EC 5.3.1.16
   1-(5-Phosphoribosyl)-5-[(5-phosphoribosylamino)methylideneamino]imidazole-4-carboxamide ⇌ 5-[(5-phospho-1-deoxyribulos-1-ylamino)methylideneamino]-1-(5-phosphoribosyl)imidazole-4-carboxamide  (cytosol)
   Genes: HMPREF9473_RS12525 or WP_006780485.1

11. Imidazole-glycerol-3-phosphate synthase, EC 2.4.2.-
   L-glutamine + 5-[(5-phospho-1-deoxyribulos-1-ylamino)methylideneamino]-1-(5-phosphoribosyl)imidazole-4-carboxamide → 5-Amino-1-(5-Phospho-D-ribosyl)imidazole-4-carboxamide + D-erythro-1-(Imidazol-4-yl)glycerol 3-phosphate + L-glutamate + H+  (cytosol)
   Genes: HMPREF9473_RS05015 and (HMPREF9473_RS05020 or WP_006778979.1)

12. imidazoleglycerol-phosphate dehydratase, EC 4.2.1.19
   D-erythro-1-(Imidazol-4-yl)glycerol 3-phosphate → H2O + 3-(Imidazol-4-yl)-2-oxopropyl phosphate  (cytosol)
   Genes: HMPREF9473_RS12505 or WP_006780481.1

Genes: WP_006779474.1, WP_050810017.1, WP_006780479.1, HMPREF9473_RS12495, HMPREF9473_RS12490, WP_050810034.1, HMPREF9473_RS11490, WP_006780480.1, HMPREF9473_RS12500, WP_006778893.1, HMPREF9473_RS19580, HMPREF9473_RS09980, HMPREF9473_RS05015, HMPREF9473_RS05020, WP_006778979.1, HMPREF9473_RS12505, WP_006780481.1, WP_006779398.1, HMPREF9473_RS12525, WP_006780485.1

Subsystem: Histidine metabolism